One subsystem of Prevotella ruminicola (ewi-byte/CowmunityModel), a genome-scale metabolic model of an organism or community that the file does not name: 4 reactions and 5 genes.
The model file names no subsystems; reactions are grouped by the subsystem or pathway that their identifiers have in BiGG, VMH, KEGG or MetaCyc, so a group may be only a fragment of its pathway.

- 2-Dehydro-3-deoxy-L-pentonate → H2O + 2,5-Dioxopentanoate in the cytosol_0. 2-Dehydro-3-deoxy-L-arabinonate hydro-lyase (EC 4.2.1.141, 4.2.1.43), encoded by fig|81582.3.peg.2224.
- D-Mucic acid → H2O + 5-Dehydro-4-deoxy-D-glucarate in the cytosol_0. galactarate hydro lyase 5 dehydro 4 deoxy D glucarate forming (EC 4.2.1.42), encoded by fig|81582.3.peg.831 or fig|81582.3.peg.1527.
- GDP-L-gulose ⇌ GDP-L-galactose in the cytosol_0. rxn07488 (EC 5.1.3.-), encoded by fig|81582.3.peg.1903.
- Phosphate + H+ + GDP-L-galactose ⇌ GDP + L-Galactose 1-phosphate in the cytosol_0. rxn07493 (EC 2.7.7.-, 2.7.7.69), encoded by fig|81582.3.peg.926.

Genes: fig|81582.3.peg.2224, fig|81582.3.peg.831, fig|81582.3.peg.1527, fig|81582.3.peg.1903, fig|81582.3.peg.926

Subsystem: Ascorbate and aldarate metabolism